One subsystem of AGORA2 Bacillus mycoides DSM 2048, a genome-scale metabolic model of Bacillus mycoides DSM 2048, version 2.01: 38 reactions and 58 genes.

reaction | equation | compartment | EC | gene rule | PMID
5-deoxyadenosine nuclosidase | 5-Deoxyadenosine + H2O => 5-deoxyribose + Adenine | cytosol | - | - | -
N-acetylornithine carbamoyltransferase | N(2)-acetyl-L-ornithine + Carbamoyl phosphate => N-Acetyl-L-citrulline + phosphate | cytosol | 2.1.3.9 | 526997.3.peg.4420 | -
acetylornithine transaminase | N(2)-acetyl-L-ornithine + 2-Oxoglutarate <=> 2-acetamido-5-oxopentanoate + L-glutamate | cytosol | 2.6.1.11 | 526997.3.4416_7.peg | -
glutamate 5-kinase | ATP + L-glutamate => ADP + L-Glutamate 5-phosphate | cytosol | 2.7.2.11 | 526997.3.3370.peg | -
Glutamate-5-semialdehyde dehydrogenase, reversible | L-Glutamate 5-phosphate + H+ + NADPH <=> L-Glutamate 5-semialdehyde + NADP+ + phosphate | cytosol | 1.2.1.41 | 526997.3.3371.peg | -
ornithine transacetylase | N(2)-acetyl-L-ornithine + L-glutamate <=> N-acetyl-L-glutamate(2-) + Ornithine | cytosol | 2.3.1.35 | 526997.3.2535_17.peg | -
acetylglutamate kinase | N-acetyl-L-glutamate(2-) + ATP => N-acetyl-L-gamma-glutamyl phosphate(3-) + ADP | cytosol | 2.7.2.8 | 526997.3.4417_19_1.peg | -
putative succinylornthine synthesis (hypothetical reaction) | Ornithine + Succinate => H2O + N2-Succinyl-L-ornithine | cytosol | - | - | -
ornithine cyclodeaminase | Ornithine => Ammonium + L-proline | cytosol | 4.3.1.12 | 526997.3.1174.peg | -
L-ProlineNADP+ 5-oxidoreductase | NADP+ + L-proline <=> 1-Pyrroline-5-carboxylate + 2 H+ + NADPH | cytosol | 1.5.1.2 | 526997.3.peg.3369 or 526997.3.peg.3694 or 526997.3.peg.4412 | -
L-Proline,2-oxoglutarate:oxygen oxidoreductase (4-hydroxylating) | 2-Oxoglutarate + O2 + L-proline => trans-4-hydroxy-L-proline + CO2 + Succinate | cytosol | 1.14.11.2 | g.2087.peg.3578 | -
trans-4-Hydroxy-L-proline 2-epimerase | trans-4-hydroxy-L-proline <=> cis-4-Hydroxy-D-proline | cytosol | 5.1.1.8 | g.2087.peg.2259 | -
cis-4-Hydroxy-D-proline:oxygen oxidoreductase (deaminating) | cis-4-Hydroxy-D-proline + O2 => 1-Pyrroline-4-hydroxy-2-carboxylate + Hydrogen peroxide + H+ | cytosol | 1.4.3.3 | g.2087.peg.2248 | -
1-Pyrroline-4-hydroxy-2-carboxylate aminohydrolase (decyclizing) | 1-Pyrroline-4-hydroxy-2-carboxylate + H2O + H+ <=> 2,5-Dioxopentanoate + Ammonium | cytosol | 3.5.4.22 | g.2087.peg.2534 or g.2087.peg.3043 | -
Proline dehydrogenase (trans-4-Hydroxy-L-proline) | trans-4-hydroxy-L-proline + FAD <=> L-1-Pyrroline-3-hydroxy-5-carboxylate + FADH2 + H+ | cytosol | 1.5.99.8 | g.2087.peg.4188 | -
L-ProlineNAD+ 5-Oxidoreductase | NAD+ + L-proline => 1-Pyrroline-5-carboxylate + 2 H+ + NADH | cytosol | 1.5.1.2, 1.5.99.8 | g.2087.peg.2443 or g.2087.peg.3003 or g.2087.peg.2223 | -
Proline Dehydrogenase | FAD + L-proline => 1-Pyrroline-5-carboxylate + FADH2 + H+ | cytosol | 1.5.-.-, 1.5.99.8 | g.2087.peg.4188 | -
proline racemase | L-proline <=> D-proline | cytosol | 5.1.1.4 | g.2087.peg.2259 | -
ornithine transaminase | 2-Oxoglutarate + Ornithine => L-Glutamate 5-semialdehyde + L-glutamate | cytosol | 2.6.1.13 | g.2087.peg.833 | -
Adenosylmethionine Decarboxylase | S-Adenosyl-L-methionine + H+ <=> S-Adenosylmethioninamine + CO2 | cytosol | 4.1.1.50 | g.2087.peg.4100 or g.2087.peg.4245 | -
allophanate hydrolase | Allophanate + H2O + 3 H+ => 2 CO2 + 2 Ammonium | cytosol | 3.5.1.54 | g.2087.peg.2107 and g.2087.peg.2514 | -
arginine decarboxylase | L-arginine + H+ => agmatinium(2+) + CO2 | cytosol | 4.1.1.19 | g.2087.peg.3041 | -
Agmantine deiminase | agmatinium(2+) + H2O => N-Carbamoylputrescine + Ammonium | cytosol | 3.5.3.12 | g.2087.peg.3221 | -
agmatinase | agmatinium(2+) + H2O => Putrescine + Urea | cytosol | 3.5.3.11 | g.2087.peg.5571 | -
Putrescine Transaminase | 2-Oxoglutarate + Putrescine => 4-Aminobutanal + L-glutamate | cytosol | 2.6.1.29 | g.2087.peg.399 | -
urease | H2O + 2 H+ + Urea => CO2 + 2 Ammonium | cytosol | 3.5.1.5 | (g.2087.peg.3407 and g.2087.peg.3747 and g.2087.peg.3312) or (g.2087.peg.3873 and g.2087.peg.3018 and g.2087.peg.3879 and g.2087.peg.3639) | -
L-Erythro-4-Hydroxyglutamate:2-Oxoglutarate Aminotransferase | 2-Oxoglutarate + erythro-4-hydroxy-L-glutamate(1-) => 4-hydroxy-2-oxoglutarate(2-) + L-glutamate | cytosol | 2.6.1.1 | g.2087.peg.2466 or g.2087.peg.2901 or g.2087.peg.4520 or g.2087.peg.4418 or g.2087.peg.2795 or g.2087.peg.1187 or g.2087.peg.2307 or g.2087.peg.2141 or g.2087.peg.3355 or g.2087.peg.585 | -
gamma-glutamyl-gamma aminobutyric acid dehydrogenase | gamma-glutamyl-gamma-butyraldehyde + H2O + NADP+ <=> gamma-glutamyl-gamma aminobutyric acid + 2 H+ + NADPH | cytosol | 1.2.1.- | g.2087.peg.3727 or g.2087.peg.1571 | -
Gamma-glutamyl-gamma aminobutyric acid dehydrogenase, NAD | gamma-glutamyl-gamma-butyraldehyde + H2O + NAD+ <=> gamma-glutamyl-gamma aminobutyric acid + 2 H+ + NADH | cytosol | 1.2.1.- | g.2087.peg.1571 or g.2087.peg.3727 | -
methylthioadenosine nucleosidase | 5-Methylthioadenosine + H2O => 5-Methylthio-D-ribose + Adenine | cytosol | 3.2.2.16 | (g.2087.peg.2834 or g.2087.peg.4588 or g.2087.peg.2669 or g.2087.peg.2770) and (g.2087.peg.2669 or g.2087.peg.4588 or g.2087.peg.2770 or g.2087.peg.2834) | -
5-methylthioribose kinase | 5-Methylthio-D-ribose + ATP => 5-Methylthio-5-deoxy-D-ribose 1-phosphate + ADP + H+ | cytosol | 2.7.1.100 | g.2087.peg.5544 or g.2087.peg.3388 | -
5-Methylthioribose-1-Phosphate Isomerase | 5-Methylthio-5-deoxy-D-ribose 1-phosphate <=> 5-Methylthio-5-deoxy-D-ribulose 1-phosphate | cytosol | 5.3.1.23 | g.2087.peg.3259 or g.2087.peg.5270 | -
5-Methylthio-5-Deoxy-D-Ribulose 1-Phosphate Dehydratase | 5-Methylthio-5-deoxy-D-ribulose 1-phosphate => 2,3-diketo-5-methylthio-1-phosphopentane + H2O | cytosol | 4.2.1.109 | g.2087.peg.3044 | -
Nitric Oxide Synthase (Intermediate Forming) | L-arginine + H+ + NADPH + O2 => H2O + NADP+ + N-(omega)-Hydroxyarginine | cytosol | 1.14.13.39 | g.2087.peg.5492 | -
N-(omega)-Hydroxyarginine,NADPH:oxygen oxidoreductase (nitric-oxide-forming) | NADPH + 2 N-(omega)-Hydroxyarginine + 2 O2 => 2 L-citrulline + 2 H2O + H+ + NADP+ + 2 Nitric oxide | cytosol | 1.14.13.165 | g.2087.peg.5492 | -
Spermidine acetyltransferase | Acetyl-CoA + Spermidine => N(1)-acetylspermidinium(2+) + CoA + H+ | cytosol | 2.3.1.57 | g.2087.peg.4493 | -
Spermidine acetyltransferase (N8) | Acetyl-CoA + Spermidine => CoA + H+ + N(8)-acetylspermidinium(2+) | cytosol | 2.3.1.57, 2.6.1.29 | g.2087.peg.4493 | -
N-succinyl-L-citrulline desuccinylase (spontaneous) | H2O + N-succinyl-L-citrulline => L-citrulline + H+ + Succinate | cytosol | - | - | -

Genes: g.2087.peg.2534, g.2087.peg.3043, g.2087.peg.2259, g.2087.peg.2248, 526997.3.4417_19_1.peg, 526997.3.peg.4420, 526997.3.4416_7.peg, g.2087.peg.4100, g.2087.peg.4245, g.2087.peg.3221, g.2087.peg.5571, g.2087.peg.2107, g.2087.peg.2514, g.2087.peg.3041, g.2087.peg.2466, g.2087.peg.2901, g.2087.peg.4520, g.2087.peg.4418, g.2087.peg.2795, g.2087.peg.1187, g.2087.peg.2307, g.2087.peg.2141, g.2087.peg.3355, g.2087.peg.585, 526997.3.3371.peg, g.2087.peg.3727, g.2087.peg.1571, 526997.3.3370.peg, g.2087.peg.3044, g.2087.peg.2834, g.2087.peg.4588, g.2087.peg.2669, g.2087.peg.2770, g.2087.peg.3259, g.2087.peg.5270, g.2087.peg.5544, g.2087.peg.3388, g.2087.peg.5492, 526997.3.1174.peg, g.2087.peg.833, 526997.3.2535_17.peg, 526997.3.peg.3369, 526997.3.peg.3694, 526997.3.peg.4412, g.2087.peg.3578, g.2087.peg.2443, g.2087.peg.3003, g.2087.peg.2223, g.2087.peg.4188, g.2087.peg.399, g.2087.peg.4493, g.2087.peg.3407, g.2087.peg.3747, g.2087.peg.3312, g.2087.peg.3873, g.2087.peg.3018, g.2087.peg.3879, g.2087.peg.3639

Subsystem: Arginine and proline metabolism